Path2Models BMID000000142587: Ether lipid metabolism
Organism: Francisella cf. novicida (strain 3523)
2 reactions and 1 gene.
The model assigns no subsystems; reactions are grouped by the KEGG pathway of their KEGG reaction, so a group may be only a fragment of its pathway. Arrows are two-way because the pipeline did not curate directions.

reaction | equation | compartment | EC | gene rule | PMID
MNXR17265_i: Plasmenylethanolamine ethanolamine phosphohydrolase | H(+) + phosphoethanolamine + 1-O-(alk-1-enyl)-2-O-acylglycerol <=> 1-(alk-1-enyl)-2-acyl-sn-glycero-3-phosphoethanolamine + H2O | intracellular | 3.1.4.3 | FN3523_0069 | -
MNXR17268_i: R07384 | H(+) + 1-(alk-1-enyl)-2-acyl-sn-glycero-3-phosphoethanolamine + CMP <=> 1-O-(alk-1-enyl)-2-O-acylglycerol + CDP-ethanolamine(1-) | intracellular | 2.7.8.1 | FN3523_0069 | -